Pathway: Metabolic pathways - Streptomyces graminofaciens (part 6 of 10)
KEGG pathway sgrf01100
Organism: Streptomyces graminofaciens (Prokaryotes > Bacteria > Actinomycetota > Streptomyces)
Projected from a reference pathway through KEGG orthologs, so not all of it need apply to this organism.

[Further reactions]
- trans-Tetradec-2-enoyl-[acp] <=> Tetradecanoyl-[acp]. Tetradecanoyl-[acp] + NAD+ <=> trans-Tetradec-2-enoyl-[acp] + NADH + H+ (R04966, EC 1.3.1.9). Catalysed by enoyl-[acyl-carrier protein] reductase / trans-2-enoyl-CoA reductase (NAD+): SGFS_035560.
- Tetradecanoyl-[acp] + Malonyl-[acyl-carrier protein] <=> 3-Oxohexadecanoyl-[acp]. Tetradecanoyl-[acp] + Malonyl-[acyl-carrier protein] <=> 3-Oxohexadecanoyl-[acp] + CO2 + Acyl-carrier protein (R04968, EC 2.3.1.179). Catalysed by 3-oxoacyl-[acyl-carrier-protein] synthase II: SGFS_006290, SGFS_035590, SGFS_080490, SGFS_081330, SGFS_087200.
- 3-Oxohexadecanoyl-[acp] <=> (3R)-3-Hydroxypalmitoyl-[acyl-carrier protein]. (3R)-3-Hydroxypalmitoyl-[acyl-carrier protein] + NADP+ <=> 3-Oxohexadecanoyl-[acp] + NADPH + H+ (R04543, EC 1.1.1.100). Catalysed by 3-oxoacyl-[acyl-carrier protein] reductase: SGFS_017230, SGFS_023170, SGFS_037900, SGFS_040880, SGFS_040900, SGFS_079700, SGFS_079810, SGFS_085830, SGFS_087120, SGFS_088530, SGFS_088860, SGFS_094470, SGFS_099250.
- trans-Hexadec-2-enoyl-[acp] <=> Hexadecanoyl-[acp]. Hexadecanoyl-[acp] + NAD+ <=> trans-Hexadec-2-enoyl-[acp] + NADH + H+ (R04969, EC 1.3.1.9). Catalysed by enoyl-[acyl-carrier protein] reductase / trans-2-enoyl-CoA reductase (NAD+): SGFS_035560.
- 3-Oxopropanoate <=> 3-Hydroxypropanoate. 3-Hydroxypropanoate + NADP+ <=> 3-Oxopropanoate + NADPH + H+ (R09289, EC 1.1.1.-). Catalysed by 3-hydroxypropanoate dehydrogenase: SGFS_045400.
- 3-Hydroxypropionyl-CoA <=> Propenoyl-CoA. 3-Hydroxypropionyl-CoA <=> Propenoyl-CoA + H2O (R03045, EC 4.2.1.17). Catalysed by enoyl-CoA hydratase: SGFS_006340, SGFS_041130, SGFS_078710; 3-hydroxyacyl-CoA dehydrogenase / enoyl-CoA hydratase / 3-hydroxybutyryl-CoA epimerase: SGFS_027000.
- Long-chain trans-2-enoyl-[acyl-carrier protein] => Long-chain acyl-[acyl-carrier protein]. Long-chain acyl-[acyl-carrier protein] + NAD+ <=> Long-chain trans-2-enoyl-[acyl-carrier protein] + NADH + H+ (R13261, EC 1.3.1.118). Catalysed by meromycolic acid enoyl-[acyl-carrier protein] reductase: SGFS_088870.
- Very-long-chain trans-2-enoyl-[acyl-carrier protein] => Very-long-chain acyl-[acyl-carrier protein]. Very-long-chain acyl-[acyl-carrier protein] + NAD+ <=> Very-long-chain trans-2-enoyl-[acyl-carrier protein] + NADH + H+ (R13265, EC 1.3.1.118). Catalysed by meromycolic acid enoyl-[acyl-carrier protein] reductase: SGFS_088870.
- Ultra-long-chain mono-unsaturated trans-2-enoyl-[acyl-carrier protein] <=> Ultra-long-chain mono-unsaturated acyl-[acyl-carrier protein]. Ultra-long-chain mono-unsaturated acyl-[acyl-carrier protein] + NAD+ <=> Ultra-long-chain mono-unsaturated trans-2-enoyl-[acyl-carrier protein] + NADH + H+ (R13269, EC 1.3.1.118). Catalysed by meromycolic acid enoyl-[acyl-carrier protein] reductase: SGFS_088870.
- Ultra-long-chain di-unsaturated trans-2-enoyl-[acyl-carrier protein] <=> Ultra-long-chain di-unsaturated acyl-[acyl-carrier protein]. Ultra-long-chain di-unsaturated acyl-[acyl-carrier protein] + NAD+ <=> Ultra-long-chain di-unsaturated trans-2-enoyl-[acyl-carrier protein] + NADH + H+ (R13273, EC 1.3.1.118). Catalysed by meromycolic acid enoyl-[acyl-carrier protein] reductase: SGFS_088870.
- 2-Hydroxymuconate semialdehyde <=> 2-Hydroxymuconate. 2-Hydroxymuconate semialdehyde + NAD+ + H2O <=> 2-Hydroxymuconate + NADH + H+ (R02762, EC 1.2.1.85). Catalysed by aminomuconate-semialdehyde/2-hydroxymuconate-6-semialdehyde dehydrogenase: SGFS_101490.
- 2-Hydroxymuconate semialdehyde <=> 2-Hydroxy-2,4-pentadienoate. 2-Hydroxy-2,4-pentadienoate + Formate <=> 2-Hydroxymuconate semialdehyde + H2O (R02604, EC 3.7.1.9). Catalysed by 2-hydroxymuconate-semialdehyde hydrolase: SGFS_022160.
- 2-Hydroxy-5-methyl-cis,cis-muconic semialdehyde <=> 2-Hydroxy-5-methyl-cis,cis-muconate. 2-Hydroxy-5-methyl-cis,cis-muconic semialdehyde + NAD+ + H2O <=> 2-Hydroxy-5-methyl-cis,cis-muconate + NADH + H+ (R05353, EC 1.2.1.85). Catalysed by aminomuconate-semialdehyde/2-hydroxymuconate-6-semialdehyde dehydrogenase: SGFS_101490.
- 2-Hydroxy-5-methyl-cis,cis-muconic semialdehyde <=> 2-Hydroxy-cis-hex-2,4-dienoate. 2-Hydroxy-5-methyl-cis,cis-muconic semialdehyde + H2O <=> Formate + 2-Hydroxy-cis-hex-2,4-dienoate (R05865, EC 3.7.1.9). Catalysed by 2-hydroxymuconate-semialdehyde hydrolase: SGFS_022160.
- 3-Oxo-OPC8-CoA <=> OPC6-CoA. OPC6-CoA + Acetyl-CoA <=> CoA + 3-Oxo-OPC8-CoA (R07891, EC 2.3.1.16). Catalysed by acetyl-CoA acyltransferase: SGFS_034470, SGFS_099720.
- 3-Oxo-OPC6-CoA <=> OPC4-CoA. OPC4-CoA + Acetyl-CoA <=> CoA + 3-Oxo-OPC6-CoA (R07895, EC 2.3.1.16). Catalysed by acetyl-CoA acyltransferase: SGFS_034470, SGFS_099720.
- 3-Oxo-OPC4-CoA <=> (+)-7-Isojasmonic acid CoA. (+)-7-Isojasmonic acid CoA + Acetyl-CoA <=> CoA + 3-Oxo-OPC4-CoA (R07899, EC 2.3.1.16). Catalysed by acetyl-CoA acyltransferase: SGFS_034470, SGFS_099720.
- (2S)-Ethylmalonyl-CoA <=> (2R)-Ethylmalonyl-CoA (R09979, EC 5.1.99.1). Catalysed by methylmalonyl-CoA/ethylmalonyl-CoA epimerase: SGFS_042100.
- (2R)-Ethylmalonyl-CoA <=> (2S)-Methylsuccinyl-CoA (R09292, EC 5.4.99.63). Catalysed by ethylmalonyl-CoA mutase: SGFS_030180.
- 2-Oxoglutarate <=> L-Glutamate. L-Glutamate + NADP+ + H2O <=> 2-Oxoglutarate + Ammonia + NADPH + H+ (R00248, EC 1.4.1.13, 1.4.1.3). Catalysed by glutamate dehydrogenase (NAD(P)+): SGFS_026470; glutamate synthase (NADPH) large chain: SGFS_085780; glutamate synthase (NADPH) small chain: SGFS_085790, SGFS_086560.
- D-Erythrose 4-phosphate + Glycerone phosphate <=> Sedoheptulose 1,7-bisphosphate. Sedoheptulose 1,7-bisphosphate <=> Glycerone phosphate + D-Erythrose 4-phosphate (R01829, EC 4.1.2.13). Catalysed by fructose-bisphosphate aldolase, class II: SGFS_014610, SGFS_066260.
- Geranylgeranyl diphosphate <=> Prephytoene diphosphate. 2 Geranylgeranyl diphosphate <=> Diphosphate + Prephytoene diphosphate (R02065, EC 2.5.1.32). Catalysed by 15-cis-phytoene synthase: SGFS_026690, SGFS_084410.
- Prephytoene diphosphate <=> 15-cis-Phytoene. Prephytoene diphosphate <=> Diphosphate + 15-cis-Phytoene (R04218, EC 2.5.1.32). Catalysed by 15-cis-phytoene synthase: SGFS_026690, SGFS_084410.
- trans-Anhydromevalonate 5-phosphate <=> Isopentenyl phosphate. trans-Anhydromevalonate 5-phosphate <=> Isopentenyl phosphate + CO2 (R12895, EC 4.1.1.126). Catalysed by flavin prenyltransferase: SGFS_070140.
- Chorismate <=> 2-Amino-2-deoxyisochorismate. 2-Amino-2-deoxyisochorismate + L-Glutamate <=> Chorismate + L-Glutamine (R08956, EC 2.6.1.86). Catalysed by 2-amino-4-deoxychorismate synthase: SGFS_036800, SGFS_084800.
- 2-Amino-2-deoxyisochorismate <=> (5S,6S)-6-Amino-5-hydroxycyclohexa-1,3-diene-1-carboxylate. 2-Amino-2-deoxyisochorismate + H2O <=> (5S,6S)-6-Amino-5-hydroxycyclohexa-1,3-diene-1-carboxylate + Pyruvate (R11463, EC 3.3.2.15). Catalysed by trans-2,3-dihydro-3-hydroxyanthranilic acid synthase: SGFS_036810.
- Dolichyl phosphate D-mannose + [Protein]-L-serine <=> (Man)1 (Ser/Thr)1. Dolichyl phosphate D-mannose + [Protein]-L-serine <=> Dolichyl phosphate + G13027 (R07620, EC 2.4.1.109). Catalysed by dolichyl-phosphate-mannose-protein mannosyltransferase: SGFS_051400.
- 2-Succinyl-5-enolpyruvyl-6-hydroxy-3-cyclohexene-1-carboxylate <=> (1R,6R)-6-Hydroxy-2-succinylcyclohexa-2,4-diene-1-carboxylate. 2-Succinyl-5-enolpyruvyl-6-hydroxy-3-cyclohexene-1-carboxylate <=> (1R,6R)-6-Hydroxy-2-succinylcyclohexa-2,4-diene-1-carboxylate + Pyruvate (R08166, EC 4.2.99.20). Catalysed by 2-succinyl-6-hydroxy-2,4-cyclohexadiene-1-carboxylate synthase: SGFS_040180.
- (1R,6R)-6-Hydroxy-2-succinylcyclohexa-2,4-diene-1-carboxylate <=> 2-Succinylbenzoate. 2-Succinylbenzoate + H2O <=> (1R,6R)-6-Hydroxy-2-succinylcyclohexa-2,4-diene-1-carboxylate (R04031, EC 4.2.1.113). Catalysed by o-succinylbenzoate synthase: SGFS_079270.
- L-Lysine <=> D-Lysine (R00460, EC 5.1.1.10). Catalysed by amino-acid racemase: SGFS_031130.
- L-2-Aminoadipate <=> 2-Oxoadipate. L-2-Aminoadipate + 2-Oxoglutarate <=> 2-Oxoadipate + L-Glutamate (R01939, EC 2.6.1.39). Catalysed by 2-aminoadipate transaminase: SGFS_011640, SGFS_069430.
- D-Glycerate <=> 2-Phospho-D-glycerate. D-Glycerate + ATP <=> 2-Phospho-D-glycerate + ADP (R08572, EC 2.7.1.165). Catalysed by glycerate 2-kinase: SGFS_023530, SGFS_030240.
- N6-(L-1,3-Dicarboxypropyl)-L-lysine <=> L-Lysine. N6-(L-1,3-Dicarboxypropyl)-L-lysine + NAD+ + H2O <=> L-Lysine + 2-Oxoglutarate + NADH + H+ (R00715, EC 1.5.1.7). Catalysed by saccharopine dehydrogenase (NAD+, L-lysine forming): SGFS_028790.
- Pretetramid <=> 6-Methylpretetramide. S-Adenosyl-L-methionine + Pretetramid <=> S-Adenosyl-L-homocysteine + 6-Methylpretetramide (R09189, EC 2.1.1.-). Catalysed by C-methyltransferase: SGFS_062850.
- 2-Phosphoglycolate <=> Glycolate. 2-Phosphoglycolate + H2O <=> Glycolate + Orthophosphate (R01334, EC 3.1.3.18). Catalysed by phosphoglycolate phosphatase: SGFS_055260.
- Glycolate + Oxygen <=> Glyoxylate + Hydrogen peroxide (R00475, EC 1.1.3.15). Catalysed by glycolate dehydrogenase FAD-linked subunit: SGFS_048470.
- Glyoxylate + L-Glutamate <=> 2-Oxoglutarate + Glycine. Glycine + 2-Oxoglutarate <=> Glyoxylate + L-Glutamate (R00372, EC 2.6.1.-). Catalysed by 2-aminoadipate transaminase: SGFS_011640, SGFS_069430.
- Glyoxylate <=> Glycine. L-Alanine + Glyoxylate <=> Pyruvate + Glycine (R00369, EC 2.6.1.-). Catalysed by 2-aminoadipate transaminase: SGFS_011640, SGFS_069430.
- Malonyl-[acp] methyl ester <=> 3-Ketoglutaryl-[acp] methyl ester. Malonyl-[acp] methyl ester + Malonyl-[acyl-carrier protein] <=> 3-Ketoglutaryl-[acp] methyl ester + CO2 + Acyl-carrier protein (R10115, EC 2.3.1.179). Catalysed by 3-oxoacyl-[acyl-carrier-protein] synthase II: SGFS_006290, SGFS_035590, SGFS_080490, SGFS_081330, SGFS_087200.
- 3-Ketoglutaryl-[acp] methyl ester <=> 3-Hydroxyglutaryl-[acp] methyl ester. 3-Ketoglutaryl-[acp] methyl ester + NADPH + H+ <=> 3-Hydroxyglutaryl-[acp] methyl ester + NADP+ (R10116, EC 1.1.1.100). Catalysed by 3-oxoacyl-[acyl-carrier protein] reductase: SGFS_017230, SGFS_023170, SGFS_037900, SGFS_040880, SGFS_040900, SGFS_079700, SGFS_079810, SGFS_085830, SGFS_087120, SGFS_088530, SGFS_088860, SGFS_094470, SGFS_099250.
- Glutaryl-[acp] methyl ester <=> 3-Ketopimeloyl-[acp] methyl ester. Glutaryl-[acp] methyl ester + Malonyl-[acyl-carrier protein] <=> 3-Ketopimeloyl-[acp] methyl ester + CO2 + Acyl-carrier protein (R10119, EC 2.3.1.179). Catalysed by 3-oxoacyl-[acyl-carrier-protein] synthase II: SGFS_006290, SGFS_035590, SGFS_080490, SGFS_081330, SGFS_087200.
- 3-Ketopimeloyl-[acp] methyl ester <=> 3-Hydroxypimeloyl-[acp] methyl ester. 3-Ketopimeloyl-[acp] methyl ester + NADPH + H+ <=> 3-Hydroxypimeloyl-[acp] methyl ester + NADP+ (R10120, EC 1.1.1.100). Catalysed by 3-oxoacyl-[acyl-carrier protein] reductase: SGFS_017230, SGFS_023170, SGFS_037900, SGFS_040880, SGFS_040900, SGFS_079700, SGFS_079810, SGFS_085830, SGFS_087120, SGFS_088530, SGFS_088860, SGFS_094470, SGFS_099250.
- Uridine <=> alpha-D-Ribose 1-phosphate. Uridine + Orthophosphate <=> Uracil + alpha-D-Ribose 1-phosphate (R01876, EC 2.4.2.3). Catalysed by uridine phosphorylase: SGFS_090950.
- D-Ribulose 1-phosphate <=> Glycerone phosphate. D-Ribulose 1-phosphate <=> Glycerone phosphate + Glycolaldehyde (R12696, EC 4.1.2.17). Catalysed by L-fuculose-phosphate aldolase: SGFS_088400.
- Demethylmenaquinol <=> Menaquinol. Demethylmenaquinol + S-Adenosyl-L-methionine <=> Menaquinol + S-Adenosyl-L-homocysteine (R09736, EC 2.1.1.163). Catalysed by demethylmenaquinone methyltransferase / 2-methoxy-6-polyprenyl-1,4-benzoquinol methylase: SGFS_070620.
- 4-Hydroxybenzoate + all-trans-Polyprenyl diphosphate <=> 4-Hydroxy-3-polyprenylbenzoate. all-trans-Polyprenyl diphosphate + 4-Hydroxybenzoate <=> 4-Hydroxy-3-polyprenylbenzoate + Diphosphate (R05000, EC 2.5.1.39). Catalysed by 4-hydroxybenzoate polyprenyltransferase: SGFS_070120.
- 4-Hydroxy-3-polyprenylbenzoate <=> 2-Polyprenylphenol. 2-Polyprenylphenol + CO2 <=> 4-Hydroxy-3-polyprenylbenzoate (R04985, EC 4.1.1.98). Catalysed by 4-hydroxy-3-polyprenylbenzoate decarboxylase: SGFS_070110; flavin prenyltransferase: SGFS_070140.
- 2-Methoxy-6-all-trans-polyprenyl-1,4-benzoquinol <=> 5-Methoxy-2-methyl-3-(all-trans-polyprenyl)benzene-1,4-diol. S-Adenosyl-L-methionine + 2-Methoxy-6-all-trans-polyprenyl-1,4-benzoquinol <=> S-Adenosyl-L-homocysteine + 5-Methoxy-2-methyl-3-(all-trans-polyprenyl)benzene-1,4-diol (R09737, EC 2.1.1.201). Catalysed by demethylmenaquinone methyltransferase / 2-methoxy-6-polyprenyl-1,4-benzoquinol methylase: SGFS_070620.
- UDP-glucose <=> UDP-glucuronate. UDP-glucose + H2O + 2 NAD+ <=> UDP-glucuronate + 2 NADH + 2 H+ (R00286, EC 1.1.1.22). Catalysed by UDPglucose 6-dehydrogenase: SGFS_050030.
- beta-D-Glucuronoside <=> D-Glucuronate. H2O + beta-D-Glucuronoside <=> D-Glucuronate + Alcohol (R01478, EC 3.2.1.31). Catalysed by beta-glucuronidase: SGFS_027710.
- D-Xylulose <=> D-Xylulose 5-phosphate. ATP + D-Xylulose <=> ADP + D-Xylulose 5-phosphate (R01639, EC 2.7.1.17). Catalysed by xylulokinase: SGFS_020030, SGFS_078530.
- (GlcA)2 (GlcNAc)1 (S)1 <=> (GlcA)1 (GlcNAc)1 (S)1. G13040 + H2O <=> G09660 + D-Glucuronate (R07818, EC 3.2.1.31). Catalysed by beta-glucuronidase: SGFS_027710.
- L-Galactose <=> L-Galactono-1,4-lactone. L-Galactose + NAD+ <=> L-Galactono-1,4-lactone + NADH + H+ (R07675, EC 1.1.1.122). Catalysed by D-threo-aldose 1-dehydrogenase: SGFS_031960, SGFS_100420, SGFS_100660.
- Oxaloacetate <=> L-Aspartate. L-Aspartate + 2-Oxoglutarate <=> Oxaloacetate + L-Glutamate (R00355, EC 2.6.1.1). Catalysed by aspartate aminotransferase: SGFS_037360, SGFS_071740.
- Pyruvate <=> L-Alanine. L-Alanine + 2-Oxoglutarate <=> Pyruvate + L-Glutamate (R00258, EC 2.6.1.2). Catalysed by alanine-synthesizing transaminase: SGFS_031460, SGFS_046130.
- Glycine <=> 5-Aminolevulinate. Succinyl-CoA + Glycine <=> 5-Aminolevulinate + CoA + CO2 (R00830, EC 2.3.1.37). Catalysed by 5-aminolevulinate synthase: SGFS_077480.
- Anthraniloyl-CoA <=> 2-Methylquinolin-4-ol. Anthraniloyl-CoA + 2 Malonyl-CoA <=> 2-Methylquinolin-4-ol + 3 CO2 + 3 CoA (R12049, EC 2.3.1.-). Catalysed by acyl carrier protein: SGFS_017250, SGFS_035570, SGFS_080500, SGFS_081340, SGFS_084390, SGFS_087220.
- Indoleglycerol phosphate <=> Indole. Indoleglycerol phosphate <=> Indole + D-Glyceraldehyde 3-phosphate (R02340, EC 4.2.1.20). Catalysed by tryptophan synthase alpha chain: SGFS_085680; tryptophan synthase beta chain: SGFS_085670.
- Acetate <=> Acetyl-CoA. ATP + Acetate + CoA <=> AMP + Diphosphate + Acetyl-CoA (R00235, EC 6.2.1.1). Catalysed by acetyl-CoA synthetase: SGFS_009810, SGFS_031730, SGFS_052720, SGFS_067600.
- 5,10-Methylenetetrahydrofolate <=> 5-Methyltetrahydrofolate. 5-Methyltetrahydrofolate + NAD+ <=> 5,10-Methylenetetrahydrofolate + NADH + H+ (R07168, EC 1.5.1.54). Catalysed by methylenetetrahydrofolate reductase (NADH): SGFS_011440, SGFS_084960.
- 2-Oxo-3-hydroxy-4-phosphobutanoate <=> O-Phospho-4-hydroxy-L-threonine. O-Phospho-4-hydroxy-L-threonine + 2-Oxoglutarate <=> 2-Oxo-3-hydroxy-4-phosphobutanoate + L-Glutamate (R05085, EC 2.6.1.52). Catalysed by phosphoserine aminotransferase: SGFS_054970.
- Pyridoxine phosphate <=> Pyridoxal phosphate. Pyridoxine phosphate + Oxygen <=> Hydrogen peroxide + Pyridoxal phosphate (R00278, EC 1.4.3.5). Catalysed by pyridoxamine 5'-phosphate oxidase: SGFS_054270, SGFS_054780.
- L-4-Hydroxyphenylglycine + L-Arginine + L-Serine <=> Nocardicin G. 5 ATP + 3 L-4-Hydroxyphenylglycine + L-Arginine + L-Serine + H2O <=> 5 AMP + 5 Diphosphate + Nocardicin G + L-4-Hydroxyphenylglycyl-L-arginine (R10880). Catalysed by MbtH protein: SGFS_005950, SGFS_025010.
- D-Galactonate <=> 2-Dehydro-3-deoxy-D-galactonate. D-Galactonate <=> 2-Dehydro-3-deoxy-D-galactonate + H2O (R03033, EC 4.2.1.6). Catalysed by galactonate dehydratase: SGFS_008090, SGFS_080250.
- Cadaverine <=> 5-Aminopentanal. Cadaverine + 2-Oxoglutarate <=> 5-Aminopentanal + L-Glutamate (R12214, EC 2.6.1.82). Catalysed by putrescine aminotransferase: SGFS_027910, SGFS_037110.
- Thiamin monophosphate <=> Thiamine. Thiamin monophosphate + H2O <=> Thiamine + Orthophosphate (R02135, EC 3.1.3.100). Catalysed by ribosome biogenesis GTPase / thiamine phosphate phosphatase: SGFS_032870, SGFS_043990.
- 2-trans,6-trans-Farnesal <=> Farnesoic acid. 2-trans,6-trans-Farnesal + NAD+ + H2O <=> Farnesoic acid + NADH + H+ (R08146, EC 1.2.1.3). Catalysed by aldehyde dehydrogenase (NAD+): SGFS_003300, SGFS_046870, SGFS_068470, SGFS_081220, SGFS_090350, SGFS_098940, SGFS_103640.
- (S)-Malate <=> Glyoxylate. (S)-Malate + CoA <=> Acetyl-CoA + H2O + Glyoxylate (R00472, EC 2.3.3.9). Catalysed by malate synthase: SGFS_031060.
- L-Threonine <=> 2-Oxobutanoate. L-Threonine <=> 2-Oxobutanoate + Ammonia (R00996, EC 4.3.1.19). Catalysed by threonine dehydratase: SGFS_001820, SGFS_046470.
- (Gal)1 (GlcNAc)2 (S)1 <=> (Gal)1 (GlcNAc)1 (S)1. G13074 + H2O <=> G01391 + N-Acetyl-D-glucosamine (R07809, EC 3.2.1.52). Catalysed by hexosaminidase: SGFS_024630, SGFS_048810, SGFS_073770.
- (Gal)1 (GlcNAc)2 (S)2 <=> (Gal)1 (GlcNAc)1 (S)1. G13073 + H2O <=> G01391 + N-Acetyl-D-glucosamine 6-sulfate (R07810, EC 3.2.1.52). Catalysed by hexosaminidase: SGFS_024630, SGFS_048810, SGFS_073770.
- L-Cystathionine <=> L-Cysteine. L-Cystathionine + H2O <=> L-Cysteine + Ammonia + 2-Oxobutanoate (R01001, EC 4.4.1.1). Catalysed by cystathionine gamma-lyase: SGFS_059480.
- N-Acetyl-D-mannosamine 6-phosphate <=> N-Acetylneuraminate 9-phosphate. N-Acetylneuraminate 9-phosphate + Orthophosphate <=> N-Acetyl-D-mannosamine 6-phosphate + Phosphoenolpyruvate + H2O (R04435, EC 2.5.1.56). Catalysed by N-acetylneuraminate synthase: SGFS_047150.
- Very-long-chain acyl-CoA <=> Very-long-chain alpha-carboxyacyl-CoA. ATP + Very-long-chain acyl-CoA + HCO3- <=> ADP + Orthophosphate + Very-long-chain alpha-carboxyacyl-CoA (R13256, EC 6.4.1.-). Catalysed by acetyl-CoA/propionyl-CoA/long-chain acyl-CoA carboxylase, biotin carboxylase, biotin carboxyl carrier protein: SGFS_046760.
- (2R)-3-Sulfolactate <=> 3-Sulfopyruvate. (2R)-3-Sulfolactate + NAD+ <=> 3-Sulfopyruvate + NADH + H+ (R07136, EC 1.1.1.37). Catalysed by malate dehydrogenase: SGFS_073430.
- 3-Oxopropanoate <=> Acetyl-CoA. 3-Oxopropanoate + CoA + NAD+ <=> Acetyl-CoA + CO2 + NADH + H+ (R00705, EC 1.2.1.18, 1.2.1.27). Catalysed by malonate-semialdehyde dehydrogenase (acetylating) / methylmalonate-semialdehyde dehydrogenase: SGFS_007490, SGFS_054110, SGFS_075040.
- 3-Oxopropanoate <=> Acetyl-CoA. 3-Oxopropanoate + CoA + NADP+ <=> Acetyl-CoA + CO2 + NADPH + H+ (R00706, EC 1.2.1.18). Catalysed by malonate-semialdehyde dehydrogenase (acetylating) / methylmalonate-semialdehyde dehydrogenase: SGFS_007490, SGFS_054110, SGFS_075040.
- (GalNAc)2 (GlcA)1 (S)1 <=> DWA-2. G13043 + H2O <=> DWA-2 + N-Acetylgalactosamine (R07824, EC 3.2.1.35). Catalysed by hyaluronoglucosaminidase: SGFS_103130.
- dTDP-3,4-dioxo-2,6-dideoxy-D-glucose <=> dTDP-3-amino-2,3,6-trideoxy-4-keto-D-glucose. dTDP-3,4-dioxo-2,6-dideoxy-D-glucose + L-Glutamate <=> dTDP-3-amino-2,3,6-trideoxy-4-keto-D-glucose + 2-Oxoglutarate (R06631, EC 2.6.1.-). Catalysed by dTDP-3-amino-2,3,6-trideoxy-4-keto-D-glucose/dTDP-3-amino-3,4,6-trideoxy-alpha-D-glucose/dTDP-2,6-dideoxy-D-kanosamine transaminase: SGFS_016280.
- 3-Aminopropanal <=> beta-Alanine. 3-Aminopropanal + NAD+ + H2O <=> beta-Alanine + NADH + H+ (R00904, EC 1.2.1.3). Catalysed by aldehyde dehydrogenase (NAD+): SGFS_003300, SGFS_046870, SGFS_068470, SGFS_081220, SGFS_090350, SGFS_098940, SGFS_103640.
- 8-Amino-7-(carboxyamino)nonanoate <=> Dethiobiotin. 8-Amino-7-(carboxyamino)nonanoate + ATP <=> Dethiobiotin + ADP + Orthophosphate (R12934, EC 6.3.3.3). Catalysed by dethiobiotin synthetase: SGFS_095370.
- D-Glucose 1-phosphate <=> CDP-glucose. CTP + D-Glucose 1-phosphate <=> Diphosphate + CDP-glucose (R00956, EC 2.7.7.33). Catalysed by glucose-1-phosphate cytidylyltransferase: SGFS_035840.
- UDP-N-acetyl-alpha-D-glucosamine <=> UDP-N-acetyl-2-amino-2-deoxy-D-glucuronate. UDP-N-acetyl-alpha-D-glucosamine + 2 NAD+ + H2O <=> UDP-N-acetyl-2-amino-2-deoxy-D-glucuronate + 2 NADH + 2 H+ (R00421, EC 1.1.1.136). Catalysed by UDP-N-acetyl-D-glucosamine dehydrogenase: SGFS_036740, SGFS_072870.
- UDP-2-acetamido-2-deoxy-alpha-D-ribo-hex-3-uluronate <=> UDP-2-acetamido-3-amino-2,3-dideoxy-alpha-D-glucuronate. UDP-2-acetamido-2-deoxy-alpha-D-ribo-hex-3-uluronate + L-Glutamate <=> UDP-2-acetamido-3-amino-2,3-dideoxy-alpha-D-glucuronate + 2-Oxoglutarate (R10141, EC 2.6.1.98). Catalysed by UDP-2-acetamido-2-deoxy-ribo-hexuluronate aminotransferase: SGFS_036700.
- Decaprenol phosphate + UDP-N-acetyl-D-glucosamine <=> GlcNAc-pyrophosphoryldecaprenol. UDP-N-acetyl-D-glucosamine + Decaprenol phosphate <=> UMP + GlcNAc-pyrophosphoryldecaprenol (R12075, EC 2.7.8.35). Catalysed by UDP-GlcNAc:undecaprenyl-phosphate/decaprenyl-phosphate GlcNAc-1-phosphate transferase: SGFS_042390.
- 1D-myo-Inositol 3-phosphate <=> myo-Inositol. 1D-myo-Inositol 3-phosphate + H2O <=> myo-Inositol + Orthophosphate (R01187, EC 3.1.3.25). Catalysed by myo-inositol-1(or 4)-monophosphatase: SGFS_036260.
- L-Arginine <=> Agmatine. L-Arginine <=> Agmatine + CO2 (R00566, EC 4.1.1.19). Catalysed by arginine decarboxylase: SGFS_004850.
- gamma-Glutamyl-gamma-aminobutyraldehyde <=> 4-(L-gamma-Glutamylamino)butanoate. gamma-Glutamyl-gamma-aminobutyraldehyde + NAD+ + H2O <=> 4-(L-gamma-Glutamylamino)butanoate + NADH + H+ (R07417, EC 1.2.1.99). Catalysed by 4-(gamma-glutamylamino)butanal dehydrogenase: SGFS_100280, SGFS_101540.
- gamma-Glutamyl-gamma-aminobutyraldehyde <=> 4-(L-gamma-Glutamylamino)butanoate. gamma-Glutamyl-gamma-aminobutyraldehyde + NADP+ + H2O <=> 4-(L-gamma-Glutamylamino)butanoate + NADPH + H+ (R07418, EC 1.2.1.99). Catalysed by 4-(gamma-glutamylamino)butanal dehydrogenase: SGFS_100280, SGFS_101540.
- 1-Acyl-sn-glycerol 3-phosphate <=> Phosphatidate. Phosphatidate + CoA <=> 1-Acyl-sn-glycerol 3-phosphate + Acyl-CoA (R02241, EC 2.3.1.51). Catalysed by 1-acyl-sn-glycerol-3-phosphate acyltransferase: SGFS_084760, SGFS_089450, SGFS_092270, SGFS_095590.
- 1,2-Diacyl-sn-glycerol <=> Triacylglycerol. Triacylglycerol + CoA <=> 1,2-Diacyl-sn-glycerol + Acyl-CoA (R02251, EC 2.3.1.20). Catalysed by wax synthase / diacylglycerol O-acyltransferase: SGFS_024760.
- 2-Hydroxy-5-methyl-1-naphthoate <=> 2,7-Dihydroxy-5-methyl-1-naphthoate. 2-Hydroxy-5-methyl-1-naphthoate + 2 Reduced ferredoxin + 2 H+ + Oxygen <=> 2,7-Dihydroxy-5-methyl-1-naphthoate + 2 Oxidized ferredoxin + H2O (R10796, EC 1.14.15.31). Catalysed by 2-hydroxy-5-methyl-1-naphthoate 7-hydroxylase: SGFS_012210, SGFS_033840.
- (S)-beta-Tyrosyl-[pcp] <=> (S)-3-Chloro-beta-tyrosyl-[pcp]. (S)-beta-Tyrosyl-[pcp] + FADH2 + Cl- + Oxygen + H+ <=> (S)-3-Chloro-beta-tyrosyl-[pcp] + FAD + 2 H2O (R11368, EC 1.14.19.-). Catalysed by FAD-dependent halogenase: SGFS_011860.
- cis-4-Hydroxy-D-proline <=> 1-Pyrroline-4-hydroxy-2-carboxylate. cis-4-Hydroxy-D-proline + Acceptor <=> 1-Pyrroline-4-hydroxy-2-carboxylate + Reduced acceptor (R11428, EC 1.5.99.-). Catalysed by D-hydroxyproline dehydrogenase subunit beta: SGFS_025840; D-hydroxyproline dehydrogenase subunit alpha: SGFS_025860.
- 1-Pyrroline-4-hydroxy-2-carboxylate <=> 2,5-Dioxopentanoate. 1-Pyrroline-4-hydroxy-2-carboxylate + H2O <=> 2,5-Dioxopentanoate + Ammonia (R02280, EC 3.5.4.22). Catalysed by 1-pyrroline-4-hydroxy-2-carboxylate deaminase: SGFS_025870.
- 2,5-Dioxopentanoate <=> 2-Oxoglutarate. 2,5-Dioxopentanoate + NADP+ + H2O <=> 2-Oxoglutarate + NADPH + H+ (R00264, EC 1.2.1.3). Catalysed by aldehyde dehydrogenase (NAD+): SGFS_003300, SGFS_046870, SGFS_068470, SGFS_081220, SGFS_090350, SGFS_098940, SGFS_103640.
- L-Lysine <=> N6-Hydroxy-L-lysine. L-Lysine + Oxygen + NADPH + H+ <=> N6-Hydroxy-L-lysine + NADP+ + H2O (R00448, EC 1.14.13.59). Catalysed by lysine N6-hydroxylase: SGFS_066720.
- 1,6-Anhydro-N-acetyl-beta-muramate <=> N-Acetylmuramic acid 6-phosphate. ATP + 1,6-Anhydro-N-acetyl-beta-muramate + H2O <=> ADP + N-Acetylmuramic acid 6-phosphate (R12755, EC 2.7.1.170). Catalysed by anhydro-N-acetylmuramic acid kinase: SGFS_027430.
- Prephenate <=> 3-(4-Hydroxyphenyl)pyruvate. Prephenate + NAD+ <=> 3-(4-Hydroxyphenyl)pyruvate + CO2 + NADH + H+ (R01728, EC 1.3.1.12). Catalysed by prephenate dehydrogenase: SGFS_089430.
- Pectin <=> Pectate. Pectin + n H2O <=> n Methanol + Pectate (R02362, EC 3.1.1.11). Catalysed by pectinesterase: SGFS_018400, SGFS_022370, SGFS_087820, SGFS_087860, SGFS_095890.
- Malonyl-CoA <=> 6-Methylsalicylate. Acetyl-CoA + 3 Malonyl-CoA + NADPH + H+ <=> 6-Methylsalicylate + 4 CoA + 3 CO2 + NADP+ + H2O (R07253, EC 2.3.1.165). Catalysed by 6-methylsalicylic acid synthase: SGFS_036880.
- (R)-2-Aza-beta-tyrosyl-[pcp] <=> (R)-2-Aza-3-chloro-beta-tyrosyl-[pcp]. (R)-2-Aza-beta-tyrosyl-[pcp] + FADH2 + Cl- + Oxygen + H+ <=> (R)-2-Aza-3-chloro-beta-tyrosyl-[pcp] + FAD + 2 H2O (R11393, EC 1.14.19.-). Catalysed by FAD-dependent halogenase: SGFS_011860.
- L-Ornithine <=> D-Ornithine (R00672, EC 5.1.1.10). Catalysed by amino-acid racemase: SGFS_031130.
- L-Arogenate <=> L-Phenylalanine. L-Arogenate <=> L-Phenylalanine + H2O + CO2 (R00691, EC 4.2.1.51). Catalysed by prephenate dehydratase: SGFS_059160.
- N-Acetyl-D-mannosamine <=> N-Acetylneuraminate. N-Acetylneuraminate + Orthophosphate <=> N-Acetyl-D-mannosamine + Phosphoenolpyruvate + H2O (R01804, EC 2.5.1.56). Catalysed by N-acetylneuraminate synthase: SGFS_047150.
- L-Glutamate 5-semialdehyde <=> L-Glutamate. L-Glutamate 5-semialdehyde + NADP+ + H2O <=> L-Glutamate + NADPH + H+ (R13148, EC 1.2.1.88). Catalysed by 1-pyrroline-5-carboxylate dehydrogenase: SGFS_040190, SGFS_097670.
- O-Acetyl-L-serine + Hydrogen sulfide <=> L-Cysteine. O-Acetyl-L-serine + Hydrogen sulfide <=> L-Cysteine + Acetate (R00897, EC 2.5.1.47). Catalysed by cysteine synthase: SGFS_014480.
- Hexadecanoic acid <=> Palmitoyl-CoA. ATP + Hexadecanoic acid + CoA <=> AMP + Palmitoyl-CoA + Diphosphate (R01280, EC 6.2.1.3). Catalysed by long-chain-fatty-acid---CoA ligase: SGFS_008850, SGFS_010200, SGFS_029370, SGFS_031150, SGFS_070210, SGFS_075100, SGFS_077200, SGFS_077460, SGFS_084650, SGFS_098000, SGFS_098700, SGFS_102650.
- Ubiquinone + NADH + H+ => Ubiquinol + NAD+. Ubiquinone + NADH + H+ + 4 H+ <=> Ubiquinol + NAD+ + 4 H+ (R11945, EC 7.1.1.2). Catalysed by NADH-quinone oxidoreductase subunit A: SGFS_070680, SGFS_071250; NADH-quinone oxidoreductase subunit B: SGFS_070690, SGFS_071260; NADH-quinone oxidoreductase subunit C: SGFS_070700; NADH-quinone oxidoreductase subunit D: SGFS_068730, SGFS_070710; NADH-quinone oxidoreductase subunit E: SGFS_070720; NADH-quinone oxidoreductase subunit F: SGFS_029320, SGFS_070730; NADH-quinone oxidoreductase subunit G: SGFS_070740; NADH-quinone oxidoreductase subunit H: SGFS_070750, SGFS_071280; NADH-quinone oxidoreductase subunit I: SGFS_070760, SGFS_071290; NADH-quinone oxidoreductase subunit J: SGFS_070770, SGFS_071300; NADH-quinone oxidoreductase subunit K: SGFS_070780, SGFS_071310; NADH-quinone oxidoreductase subunit L: SGFS_070790, SGFS_071320; NADH-quinone oxidoreductase subunit M: SGFS_070800, SGFS_071330; NADH-quinone oxidoreductase subunit N: SGFS_070810, SGFS_071340.
- D-Ribose 5-phosphate <=> 5-Phospho-alpha-D-ribose 1-diphosphate. ATP + D-Ribose 5-phosphate <=> AMP + 5-Phospho-alpha-D-ribose 1-diphosphate (R01049, EC 2.7.6.1). Catalysed by ribose-phosphate pyrophosphokinase: SGFS_050840, SGFS_101290.
- D-Ribose 5-phosphate + D-Glyceraldehyde 3-phosphate + L-Glutamine <=> Pyridoxal phosphate. D-Ribose 5-phosphate + D-Glyceraldehyde 3-phosphate + L-Glutamine <=> Pyridoxal phosphate + L-Glutamate + 3 H2O + Orthophosphate (R10089, EC 4.3.3.6). Catalysed by pyridoxal 5'-phosphate synthase pdxS subunit: SGFS_092730; pyridoxal 5'-phosphate synthase pdxT subunit: SGFS_092740.
- 2-Oxoadipate <=> Glutaryl-CoA. 2-Oxoadipate + CoA + NAD+ <=> Glutaryl-CoA + CO2 + NADH + H+ (R01933, EC 1.2.1.-). Catalysed by dihydrolipoyl dehydrogenase: SGFS_010090, SGFS_084000.
- 3-Dehydroshikimate <=> 3,4-Dihydroxybenzoate. 3-Dehydroshikimate <=> 3,4-Dihydroxybenzoate + H2O (R01627, EC 4.2.1.118). Catalysed by 3-dehydroshikimate dehydratase: SGFS_028660.
- Cadaverine <=> N-Hydroxycadaverine. Cadaverine + FADH2 + Oxygen <=> N-Hydroxycadaverine + FAD + H2O (R13598, EC 1.14.13.-). Catalysed by putrescine/cadaverine/1,3-diaminopropane N-hydroxylase: SGFS_073930, SGFS_086000.
- Malonyl-[acyl-carrier protein] + Hexadecanoyl-[acp] <=> 3-Oxostearoyl-[acp]. Hexadecanoyl-[acp] + Malonyl-[acyl-carrier protein] <=> 3-Oxostearoyl-[acp] + Acyl-carrier protein + CO2 (R07762, EC 2.3.1.179). Catalysed by 3-oxoacyl-[acyl-carrier-protein] synthase II: SGFS_006290, SGFS_035590, SGFS_080490, SGFS_081330, SGFS_087200.
- 3-Oxostearoyl-[acp] <=> (3R)-3-Hydroxyoctadecanoyl-[acyl-carrier protein]. 3-Oxostearoyl-[acp] + NADPH + H+ <=> (3R)-3-Hydroxyoctadecanoyl-[acyl-carrier protein] + NADP+ (R07763, EC 1.1.1.100). Catalysed by 3-oxoacyl-[acyl-carrier protein] reductase: SGFS_017230, SGFS_023170, SGFS_037900, SGFS_040880, SGFS_040900, SGFS_079700, SGFS_079810, SGFS_085830, SGFS_087120, SGFS_088530, SGFS_088860, SGFS_094470, SGFS_099250.
- Retinol <=> Retinal. Retinol + NAD+ <=> Retinal + NADH + H+ (R02124, EC 1.1.1.1). Catalysed by S-(hydroxymethyl)glutathione dehydrogenase / alcohol dehydrogenase: SGFS_081470, SGFS_090360; alcohol dehydrogenase, propanol-preferring: SGFS_014770, SGFS_016820.
- CoA <=> Acyl-carrier protein. CoA + Apo-[acyl-carrier protein] <=> Adenosine 3',5'-bisphosphate + Acyl-carrier protein (R01625, EC 2.7.8.7, 2.7.8.-). Catalysed by holo-[acyl-carrier protein] synthase: SGFS_072470; 4'-phosphopantetheinyl transferase: SGFS_016300, SGFS_036970.
- Hexadecanoyl-[acp] <=> Hexadecenoyl-[acyl-carrier protein]. Hexadecanoyl-[acp] + 2 Reduced ferredoxin + Oxygen + 2 H+ <=> Hexadecenoyl-[acyl-carrier protein] + 2 Oxidized ferredoxin + 2 H2O (R08161, EC 1.14.19.2). Catalysed by acyl-[acyl-carrier protein] desaturase: SGFS_027130.
- Acetoacetyl-CoA <=> Acetoacetate. Succinyl-CoA + Acetoacetate <=> Succinate + Acetoacetyl-CoA (R00410, EC 2.8.3.5). Catalysed by 3-oxoacid CoA-transferase subunit A: SGFS_027330, SGFS_030900; 3-oxoacid CoA-transferase subunit B: SGFS_027340, SGFS_030890.
